ethylene glycol biosynthesis (engineered) in an organism or community that the file does not name
Subsystem of F_prausnitzii_A2165 (cumbof/muODE), a genome-scale metabolic model of an organism or community that the file does not name. It holds 6 reactions and 3 genes.

- NADP + Ethanol ⇌ H+ + NADPH + Acetaldehyde in the cytosol. Ethanol:NADP+ oxidoreductase (EC 1.1.1.2), encoded by CP022479_1_1990 or CP022479_1_856. KEGG R00746; MetaNetX MNXR95726.
- NADP + Glycerol ⇌ H+ + NADPH + D-Glyceraldehyde in the cytosol. Glycerol:NADP+ oxidoreductase (EC 1.1.1.2), encoded by CP022479_1_1990 or CP022479_1_856. KEGG R01041; MetaNetX MNXR95711.
- NADPH + Mevaldate → NADP + Mevalonic acid in the cytosol. (R)-Mevalonate:NADP+ oxidoreductase (EC 1.1.1.2), encoded by CP022479_1_1990 or CP022479_1_856. KEGG R02247; MetaNetX MNXR107404.
- D-Xylonate → H2O + 2-Dehydro-3-deoxy-D-xylonate in the cytosol. D-Xylonate hydro-lyase (EC 4.2.1.82), encoded by CP022479_1_1211. KEGG R02429; MetaNetX MNXR107501.
- NADP + Tryptophol ⇌ H+ + NADPH + Indoleacetaldehyde in the cytosol. indole-3-ethanol:NADP+ oxidoreductase (EC 1.1.1.2), encoded by CP022479_1_1990 or CP022479_1_856. KEGG R02680; MetaNetX MNXR107662.
- NADP + 6-Hydroxyhexanoate ⇌ H+ + NADPH + 6-Oxohexanoate in the cytosol. 6-Hydroxyhexanoate:NADP+ oxidoreductase (EC 1.1.1.2), encoded by CP022479_1_1990 or CP022479_1_856. KEGG R05231; MetaNetX MNXR109407.

Genes: CP022479_1_1990, CP022479_1_856, CP022479_1_1211